One subsystem of SGB_010 (petemeng/metagenomics-best-practices), a genome-scale metabolic model of an organism or community that the file does not name: 12 reactions and 6 genes.

1. Isocitrate:NADP+ oxidoreductase (decarboxylating), EC 1.1.1.42
   NADP + Isocitrate -> CO2 + NADPH + 2-Oxoglutarate  (cytosol)
   Genes: SGB_010__k141_19177_121 or SGB_010__k141_42662_100
   KEGG R00267; MetaNetX MNXR100781

2. 2-Oxoglutarate dehydrogenase complex, EC 1.2.1.105
   NAD + 2-Oxoglutarate + CoA -> CO2 + NADH + Succinyl-CoA  (cytosol)
   Genes: SGB_010__k141_4887_57
   KEGG R08549; MetaNetX MNXR95655

3. Succinate:CoA ligase (ADP-forming), EC 6.2.1.5
   ATP + CoA + Succinate <-> Phosphate + ADP + Succinyl-CoA  (cytosol)
   Genes: SGB_010__k141_21780_45 and SGB_010__k141_33110_32
   KEGG R00405; MetaNetX MNXR104635

4. (S)-malate:NAD+ oxidoreductase, EC 1.1.1.37
   NAD + L-Malate <-> H+ + NADH + Oxaloacetate  (cytosol)
   Genes: SGB_010__k141_47662_6
   KEGG R00342; MetaNetX MNXR101439

5. Isocitrate:NADP+ oxidoreductase (decarboxylating), EC 1.1.1.42
   NADP + Isocitrate <-> H+ + NADPH + Oxalosuccinate  (cytosol)
   Genes: SGB_010__k141_19177_121 or SGB_010__k141_42662_100
   KEGG R01899; MetaNetX MNXR105340

6. oxalosuccinate carboxy-lyase (2-oxoglutarate-forming), EC 1.1.1.42
   H+ + Oxalosuccinate -> CO2 + 2-Oxoglutarate  (cytosol)
   Genes: SGB_010__k141_19177_121 or SGB_010__k141_42662_100
   KEGG R00268; MetaNetX MNXR105305

7. Isocitrate:NADP+ oxidoreductase, EC 1.1.1.42
   NADP + D-threo-Isocitric acid <-> H+ + NADPH + Oxalosuccinate  (cytosol)
   Genes: SGB_010__k141_19177_121 or SGB_010__k141_42662_100

8. Isocitrate:NADP+ oxidoreductase, EC 1.1.1.42
   NADP + D-erythro-Isocitric acid <-> H+ + NADPH + Oxalosuccinate  (cytosol)
   Genes: SGB_010__k141_19177_121 or SGB_010__k141_42662_100

9. Itaconate:CoA ligase (ADP-forming), EC 6.2.1.5
   H+ + ATP + CoA + Itaconate <-> Phosphate + ADP + Itaconyl-CoA  (cytosol)
   Genes: SGB_010__k141_21780_45 and SGB_010__k141_33110_32
   KEGG R02404; MetaNetX MNXR100884

10. 3-(3,5-Diiodo-4-hydroxyphenyl)lactate:NAD+ oxidoreductase, EC 1.1.1.37
   NAD + 3-(3,5-Diiodo-4-hydroxyphenyl)lactate <-> H+ + NADH + 3,5-Diiodo-4-hydroxyphenylpyruvate  (cytosol)
   Genes: SGB_010__k141_47662_6
   KEGG R03431; MetaNetX MNXR108165

11. Isocitrate:NADP+ oxidoreductase (decarboxylating), EC 1.1.1.42
   NADP + D-threo-Isocitric acid -> CO2 + NADPH + 2-Oxoglutarate  (cytosol)
   Genes: SGB_010__k141_19177_121 or SGB_010__k141_42662_100

12. Isocitrate:NADP+ oxidoreductase (decarboxylating), EC 1.1.1.42
   NADP + D-erythro-Isocitric acid -> CO2 + NADPH + 2-Oxoglutarate  (cytosol)
   Genes: SGB_010__k141_19177_121 or SGB_010__k141_42662_100

Genes: SGB_010__k141_19177_121, SGB_010__k141_42662_100, SGB_010__k141_47662_6, SGB_010__k141_21780_45, SGB_010__k141_33110_32, SGB_010__k141_4887_57

Subsystem: TCA cycle I (prokaryotic)